nucleoside and nucleotide degradation (archaea) in an organism or community that the file does not name
Subsystem of Generated from BioCyc Pathway/Genome Database (streppneumo/isp), a genome-scale metabolic model of an organism or community that the file does not name. It holds 3 reactions.
The model file names no subsystems; reactions are grouped by the subsystem or pathway that their identifiers have in BiGG, VMH, KEGG or MetaCyc, so a group may be only a fragment of its pathway.

1. Uridine:orthophosphate ribosyltransferase (URPHOS-RXN)
   phosphate: HO4P + uridine: C9H12N2O6 -> alpha-D-ribose-1-phosphate: C5H9O8P + uracil: C4H4N2O2  (CCO-CYTOSOL)

2. guanosine:orthophosphate ribosyltransferase (RXN0-5199)
   guanosine: C10H13N5O5 + phosphate: HO4P -> guanine: C5H5N5O + alpha-D-ribose-1-phosphate: C5H9O8P  (CCO-CYTOSOL)

3. ATP:cytidine 5'-phosphotransferase (CYTIKIN-RXN)
   cytidine: C9H13N3O5 + ATP: C10H12N5O13P3 -> H+: H + cytidine-5'-monophosphate: C9H12N3O8P + ADP: C10H12N5O10P2  (CCO-CYTOSOL)